One subsystem of GeneralModelUpdatedV2 (HelikarLab/COMO), a genome-scale metabolic model of Homo sapiens: 2652 reactions and 291 genes (part 9 of 20).

- Sodium [extracellular space] + L-Threonine [extracellular space] + L-Valine [cytosol] => Sodium [cytosol] + L-Threonine [cytosol] + L-Valine [extracellular space]. Y+Lat2 Utilized Transport, encoded by SLC7A6. PMID 14770309, 14770310.
- Sodium [extracellular space] + L-Threonine [cytosol] + L-Tyrosine [extracellular space] => Sodium [cytosol] + L-Threonine [extracellular space] + L-Tyrosine [cytosol]. Y+Lat2 Utilized Transport, encoded by SLC7A6. PMID 14770309, 14770310.
- L-Threonine [extracellular space] <=> L-Threonine [cytosol]. Major Facilitator (Mfs) Tcdb:2.A.1.44.1, encoded by SLC43A1. PMID 10049700, 10574970, 11389679, 11557028, 11564694, 12824232, 12930836, 14574404, 16288981, 911815.
- Sodium [extracellular space] + L-Threonine [cytosol] + L-Valine [extracellular space] => Sodium [cytosol] + L-Threonine [extracellular space] + L-Valine [cytosol]. Y+Lat2 Utilized Transport, encoded by SLC7A6. PMID 14770309, 14770310.
- 2 Sodium [extracellular space] + L-Threonine [extracellular space] + Chloride [extracellular space] => 2 Sodium [cytosol] + L-Threonine [cytosol] + Chloride [cytosol]. Transport of L-Threonine by Atb0 Transporter, encoded by SLC6A14. PMID 18195088. ATB0 is both sodium and chloride coupled, with reaction stoichiometry 2Na+:1cl:1amino acid. The transporter is localted in the intestine, has a broad substrate specificity (both neutral and cationic amino acids), but is not involved in the transport of aspartate, glutamate and proline (PMID:18195088).
- L-Threonine [cytosol] + L-Lysine [extracellular space] => L-Threonine [extracellular space] + L-Lysine [cytosol]. Amino Acid-Polyamine-Organocation (Apc) Tcdb:2.A.3.8.15, encoded by SLC7A9. PMID 14770309, 14770310.
- L-Tyrosine [extracellular space] + L-Valine [cytosol] <=> L-Tyrosine [cytosol] + L-Valine [extracellular space]. Amino Acid-Polyamine-Organocation (Apc) Tcdb:2.A.3.8.1, encoded by SLC7A5. PMID 14770309, 14770310.
- L-Tyrosine [extracellular space] <=> L-Tyrosine [cytosol]. L-Tyrosine Transport, encoded by SLC16A10. PMID 11827462.
- Sodium [extracellular space] + L-Serine [extracellular space] + L-Tyrosine [cytosol] => Sodium [cytosol] + L-Serine [cytosol] + L-Tyrosine [extracellular space]. Y+Lat2 Utilized Transport, encoded by SLC7A6. PMID 14770309, 14770310.
- Sodium [extracellular space] + L-Serine [cytosol] + L-Tyrosine [extracellular space] => Sodium [cytosol] + L-Serine [extracellular space] + L-Tyrosine [cytosol]. Y+Lat2 Utilized Transport, encoded by SLC7A6. PMID 14770309, 14770310.
- Sodium [extracellular space] + L-Serine [extracellular space] + L-Valine [cytosol] => Sodium [cytosol] + L-Serine [cytosol] + L-Valine [extracellular space]. Y+Lat2 Utilized Transport, encoded by SLC7A6. PMID 14770309, 14770310.
- Sodium [extracellular space] + L-Serine [cytosol] + L-Valine [extracellular space] => Sodium [cytosol] + L-Serine [extracellular space] + L-Valine [cytosol]. Y+Lat2 Utilized Transport, encoded by SLC7A6. PMID 14770309, 14770310.
- H+ [extracellular space] + L-Serine [extracellular space] => H+ [cytosol] + L-Serine [cytosol]. Major Facilitator (Mfs) Tcdb:2.A.18.8.1, encoded by SLC36A1. PMID 12748860.
- L-Serine [extracellular space] <=> L-Serine [cytosol]. Major Facilitator (Mfs) Tcdb:2.A.1.44.1, encoded by SLC43A1. PMID 10049700, 10574970, 11389679, 11557028, 11564694, 12824232, 12930836, 14574404, 16288981, 911815.
- 2 Sodium [extracellular space] + L-Serine [extracellular space] + Chloride [extracellular space] => 2 Sodium [cytosol] + L-Serine [cytosol] + Chloride [cytosol]. Transport of L-Serine by Atb0, encoded by SLC6A14. PMID 18195088. ATB0 is both sodium and chloride coupled, with reaction stoichiometry 2Na+:1cl:1amino acid. The transporter is localted in the intestine, has a broad substrate specificity (both neutral and cationic amino acids), but is not involved in the transport of aspartate, glutamate and proline (PMID:18195088).
- Sodium [extracellular space] + L-Serine [extracellular space] + Chloride [extracellular space] => Sodium [cytosol] + L-Serine [cytosol] + Chloride [cytosol]. Serine Transport by B0At3, encoded by (SLC6A18) and (CLTRN).
- Sodium [extracellular space] + L-Tryptophan [extracellular space] + L-Valine [cytosol] => Sodium [cytosol] + L-Tryptophan [cytosol] + L-Valine [extracellular space]. Y+Lat2 Utilized Transport, encoded by SLC7A6. PMID 14770309, 14770310.
- L-Tryptophan [cytosol] + 3-Hydroxy-L-Kynurenine [extracellular space] <=> 3-Hydroxy-L-Kynurenine [cytosol] + L-Tryptophan [extracellular space]. Transport of 3-Hydroxy-L-Kynurenine, encoded by SLC7A5.
- 2 Sodium [extracellular space] + Chloride [extracellular space] + L-Tryptophan [extracellular space] => 2 Sodium [cytosol] + Chloride [cytosol] + L-Tryptophan [cytosol]. Transport of L-Tryptophan by Atb0 Transporter, encoded by SLC6A14. PMID 18195088. ATB0 is both sodium and chloride coupled, with reaction stoichiometry 2Na+:1cl:1amino acid. The transporter is localted in the intestine, has a broad substrate specificity (both neutral and cationic amino acids), but is not involved in the transport of aspartate, glutamate and proline (PMID:18195088).
- L-Tryptophan [extracellular space] <=> L-Tryptophan [cytosol]. L-Tryptophan Transport, encoded by SLC36A4 or SLC16A10. PMID 11827462.
- Sodium [extracellular space] + Chloride [extracellular space] + L-Tryptophan [extracellular space] => Sodium [cytosol] + Chloride [cytosol] + L-Tryptophan [cytosol]. Tyrptophan Transport by B0At3, encoded by (SLC6A18) and (CLTRN).
- Sodium [extracellular space] + L-Tyrosine [cytosol] + L-Valine [extracellular space] => Sodium [cytosol] + L-Tyrosine [extracellular space] + L-Valine [cytosol]. Y+Lat2 Utilized Transport, encoded by SLC7A6. PMID 14770309, 14770310.
- Sodium [extracellular space] + L-Tyrosine [extracellular space] => Sodium [cytosol] + L-Tyrosine [cytosol]. L-Tyrosine Transport in via Sodium Symport, encoded by SLC6A14 or ((SLC6A19) and (CLTRN)) or ((SLC6A19) and (ACE2)). PMID 11133652, 12719981.
- Sodium [extracellular space] + L-Tyrosine [extracellular space] + L-Valine [cytosol] => Sodium [cytosol] + L-Tyrosine [cytosol] + L-Valine [extracellular space]. Y+Lat2 Utilized Transport, encoded by SLC7A6. PMID 14770309, 14770310.
- 2 Sodium [extracellular space] + Chloride [extracellular space] + L-Valine [extracellular space] => 2 Sodium [cytosol] + Chloride [cytosol] + L-Valine [cytosol]. Transport of L-Valine by Atb0 Transporter, encoded by SLC6A14. PMID 18195088. ATB0 is both sodium and chloride coupled, with reaction stoichiometry 2Na+:1cl:1amino acid. The transporter is localted in the intestine, has a broad substrate specificity (both neutral and cationic amino acids), but is not involved in the transport of aspartate, glutamate and proline (PMID:18195088).
- Sodium [extracellular space] + Chloride [extracellular space] + L-Valine [extracellular space] => Sodium [cytosol] + Chloride [cytosol] + L-Valine [cytosol]. Valine Transport by B0At3, encoded by (SLC6A18) and (CLTRN).
- 2 Sodium [extracellular space] + Chloride [extracellular space] + L-Tyrosine [extracellular space] => 2 Sodium [cytosol] + Chloride [cytosol] + L-Tyrosine [cytosol]. Transport of L-Tyrosine by Atb0 Transporter, encoded by SLC6A14. PMID 18195088. ATB0 is both sodium and chloride coupled, with reaction stoichiometry 2Na+:1cl:1amino acid. The transporter is localted in the intestine, has a broad substrate specificity (both neutral and cationic amino acids), but is not involved in the transport of aspartate, glutamate and proline (PMID:18195088).
- Sodium [extracellular space] + Chloride [extracellular space] + L-Tyrosine [extracellular space] => Sodium [cytosol] + Chloride [cytosol] + L-Tyrosine [cytosol]. Tyrosine Transport by B0At3, encoded by (SLC6A18) and (CLTRN).
- 2 Sodium [extracellular space] + L-Lysine [extracellular space] + Chloride [extracellular space] => 2 Sodium [cytosol] + L-Lysine [cytosol] + Chloride [cytosol]. Transport of L-Lysine by Atb0 Transporter, encoded by SLC6A14. PMID 18195088. ATB0 is both sodium and chloride coupled, with reaction stoichiometry 2Na+:1cl:1amino acid. The transporter is localted in the intestine, has a broad substrate specificity (both neutral and cationic amino acids), but is not involved in the transport of aspartate, glutamate and proline (PMID:18195088).
- 2 Sodium [extracellular space] + Chloride [extracellular space] + L-Phenylalanine [extracellular space] => 2 Sodium [cytosol] + Chloride [cytosol] + L-Phenylalanine [cytosol]. Transport of L-Phenylalanine by Atb0 Transporter, encoded by SLC6A14. PMID 18195088. ATB0 is both sodium and chloride coupled, with reaction stoichiometry 2Na+:1cl:1amino acid. The transporter is localted in the intestine, has a broad substrate specificity (both neutral and cationic amino acids), but is not involved in the transport of aspartate, glutamate and proline (PMID:18195088).
- L-Phenylalanine [cytosol] + 3-Methylhistidine [extracellular space] <=> L-Phenylalanine [extracellular space] + 3-Methylhistidine [cytosol]. Transport of Methyl-Histidine by System L Transport (Lat2), no gene assigned. PMID 2506342. If these effects were truly competitive then 3-methylhistidine may be transferred across cell membranes by carrier(s) responsible for glutamine, asparagine and histidine transfer (system N) and/or systems L and ASC. If transport is via the glutamine carrier then the interference by leucine (a system L substrate) and cysteine (a typical ASC substrate) could be non-competitive as occurs in the case of the uptake of glutamine itself (Hundal et al. 1987).
- Sodium [cytosol] + 3-Methylhistidine [cytosol] <=> Sodium [extracellular space] + 3-Methylhistidine [extracellular space]. Transport of Methyl-Histidine by System N Transport, no gene assigned. PMID 2506342. If these effects were truly competitive then 3-methylhistidine may be transferred across cell membranes by carrier(s) responsible for glutamine, asparagine and histidine transfer (system N) and/or systems L and ASC. If transport is via the glutamine carrier then the interference by leucine (a system L substrate) and cysteine (a typical ASC substrate) could be non-competitive as occurs in the case of the uptake of glutamine itself (Hundal et al. 1987).
- L-Leucine [cytosol] + 3-Methylhistidine [extracellular space] <=> L-Leucine [extracellular space] + 3-Methylhistidine [cytosol]. Transport of Methyl-Histidine by System L Transport (Lat1), no gene assigned. PMID 2506342. If these effects were truly competitive then 3-methylhistidine may be transferred across cell membranes by carrier(s) responsible for glutamine, asparagine and histidine transfer (system N) and/or systems L and ASC. If transport is via the glutamine carrier then the interference by leucine (a system L substrate) and cysteine (a typical ASC substrate) could be non-competitive as occurs in the case of the uptake of glutamine itself (Hundal et al. 1987).
- Sodium [extracellular space] + Chloride [extracellular space] + L-Leucine [extracellular space] => Sodium [cytosol] + Chloride [cytosol] + L-Leucine [cytosol]. Leucine Transport by B0At3, encoded by (SLC6A18) and (CLTRN).
- H2O + Leucylleucine <=> 2 L-Leucine in the cytosol. Hydrolysis of Leucylleucine (EC 3.4.13), encoded by LAP3. PMID 1908238, 1931152. both pig(E.C. 3.4.11.5) and human (3.4.11.1) amino peptidase have similar amino acid sequence and catalytic properties (PMID: 1908238)
- L-Leucine [cytosol] + Ornithine [extracellular space] => Ornithine [cytosol] + L-Leucine [extracellular space]. Antiport of L-Ornithine and L-Leucine by B0, +At Transporter, encoded by (SLC7A9) and (SLC3A1). PMID 10958334, 19184091, 18195088, 11546643. sodium independant antiport transport system, exchanges di-basic amino acids into the cells and neutral amino acids out of the cell. Located on the apical surfaces of transporting epithelia. Cellular localization being small intestine, kidney (proximal tubule), lung, placenta, brain and thymus. Requires the heterodimerization with rBAT glycoprotein. (PMID: 10958334).
- L-Leucine [cytosol] + 3-O-Methyldopa [extracellular space] <=> L-Leucine [extracellular space] + 3-O-Methyldopa [cytosol]. Transport of 3-O-Methyldopa, no gene assigned. PMID 2095572. These results indicated that the transcellular transport of L-alpha-methyldopa (L-alpha-MD) through the polarized Caco-2 cell monolayer was carrier mediated via the large neutral amino acid (LNAA) carrier. The similarities in the characteristics of L-alpha-MD transport exhibited by the Caco-2 model system and other intestinal models in vitro further substantiate the usefulness of this cell culture model for studying the intestinal transport of nutrients and drugs.
- Sodium [extracellular space] + Chloride [extracellular space] + L-Phenylalanine [extracellular space] => Sodium [cytosol] + Chloride [cytosol] + L-Phenylalanine [cytosol]. Phenylalanine Transport by B0At3, encoded by (SLC6A18) and (CLTRN).
- 2 Sodium [extracellular space] + L-Proline [extracellular space] <=> 2 Sodium [cytosol] + L-Proline [cytosol]. Proline Transport (Sodium Symport) (2:1), encoded by SLC6A7. PMID 12719981.
- Sodium [extracellular space] + L-Aspartate [extracellular space] + L-Proline [cytosol] => Sodium [cytosol] + L-Aspartate [cytosol] + L-Proline [extracellular space]. Aspartate Intake by System Asct-1 Transporter, encoded by SLC1A4. PMID 14502423, 11824937. ASCT-1 transport system operates at the basolateral surface, acts as an amino acid exchanger. Preferred substrates are small neutral amino acids, however shown to have transport proline and hydroxy-proline. At acidic ph also transports aspartate and glutamate. the ASCT-1 operates in a similar mechanism as ASCT-2.
- L-Aspartate [cytosol] => L-Aspartate [extracellular space]. Diffusion of Aspartate into Blood, no gene assigned.
- H+ [extracellular space] + 3 Sodium [extracellular space] + Potassium [cytosol] + L-Aspartate [extracellular space] => H+ [cytosol] + 3 Sodium [cytosol] + L-Aspartate [cytosol] + Potassium [extracellular space]. L-Aspartate Transport via Na, H Symport And K Antiport, encoded by SLC1A6 or SLC1A1 or SLC1A3 or SLC1A2 or SLC1A7. PMID 14530974. SAB  see Kanai and Hediger 2003
- H2O [cytosol] + ATP [cytosol] + Potassium [extracellular space] => ADP [cytosol] + Orthophosphate [cytosol] + H+ [extracellular space] + Potassium [cytosol]. H+/K+ Gastric/Non-Gastric P-ATPase And ABC ATPase (EC 3.6.3.10), encoded by (ATP4A) and (ATP4B). PMID 2160952, 7900835. TV, RS (5/16/2005) This reaction are catalyzed by two classes of ATPase pumps (P-and ABC types)
- H+ [extracellular space] + 3 Sodium [extracellular space] + D-Aspartate [extracellular space] + Potassium [cytosol] => H+ [cytosol] + 3 Sodium [cytosol] + D-Aspartate [cytosol] + Potassium [extracellular space]. D-Aspartate Transport via Na, H Symport And K Antiport, encoded by SLC1A6 or SLC1A1 or SLC1A3 or SLC1A2 or SLC1A7. PMID 14530974. SAB  see Kanai and Hediger 2003
- D-Aspartate [cytosol] <=> D-Aspartate [extracellular space]. D-Aspartate Transport, Extracellular, no gene assigned. D-aspartate may exit by diffusion or require specific transporters.
- H2O [cytosol] + ATP [cytosol] + Sodium [cytosol] + Potassium [extracellular space] => H+ [cytosol] + ADP [cytosol] + Orthophosphate [cytosol] + Sodium [extracellular space] + Potassium [cytosol]. Na+/K+ Exchanging ATPase (EC 3.6.3.9), encoded by ((ATP1B1) and (ATP1A3)) or ((ATP1A2) and (ATP1B4)) or ((ATP1B3) and (ATP1A1)) or ((ATP1B1) and (ATP1A4)) or ((ATP1B2) and (ATP1A3)) or ((ATP1B2) and (ATP1A1)) or ((ATP1B2) and (ATP1A2)) or ((ATP1B1) and (ATP1A1)) or ((ATP1B4) and (ATP1A1)) or ((ATP1A4) and (ATP1B4)) or ((ATP1B1) and (ATP1A2)). PMID 10456317, 8833915, 9159180. AMF TDV (8/25/2005, stoichiometry changed)
- H+ [extracellular space] + 3 Sodium [extracellular space] + Potassium [cytosol] + L-Glutamate [extracellular space] => H+ [cytosol] + 3 Sodium [cytosol] + L-Glutamate [cytosol] + Potassium [extracellular space]. Glutamate Transport via Na, H Symport And K Antiport, encoded by SLC1A6 or SLC1A1 or SLC1A3 or SLC1A2 or SLC1A7. PMID 14530974. SAB  see Kanai and Hediger 2003
- L-Glutamate [cytosol] + L-Cystine [extracellular space] => L-Cystine [cytosol] + L-Glutamate [extracellular space]. L-Cystine/L-Glutamate Exchanger, encoded by (SLC7A11) and (SLC3A2). PMID 14770310. SAB  see PMID 14770310
- Sodium [extracellular space] + L-Glutamate [extracellular space] => Sodium [cytosol] + L-Glutamate [cytosol]. Major Facilitator (Mfs) Tcdb:2.A.18.6.3, encoded by SLC38A3. PMID 10823827.
- H2O [cytosol] + ATP [cytosol] + L-Glutamate [cytosol] => H+ [cytosol] + ADP [cytosol] + Orthophosphate [cytosol] + L-Glutamate [extracellular space]. L-Glutamate Secretion via Secretory Vesicle (ATP Driven) (EC 3.6.3.21), encoded by SLC17A6 or SLC17A8 or SLC17A7. PMID 11432869, 12811560, 15383652. SAB This reaction represents the ATP driven secretion of glu from the cell.  It leaves out the vesicle because a compartment is not available for that. ATP demand is not known stoichiometrically.
- Sodium [extracellular space] + L-Glutamate [extracellular space] + L-Proline [cytosol] => Sodium [cytosol] + L-Glutamate [cytosol] + L-Proline [extracellular space]. Glutamate Intake by System Asct-1 Transporter, encoded by SLC1A4. PMID 14502423, 11824937. ASCT-1 transport system operates at the basolateral surface, acts as an amino acid exchanger. Preferred substrates are small neutral amino acids, however shown to have transport proline and hydroxy-proline. At acidic ph also transports aspartate and glutamate. the ASCT-1 operates in a similar mechanism as ASCT-2.
- L-Glutamate [cytosol] + Orotate [extracellular space] <=> L-Glutamate [extracellular space] + Orotate [cytosol]. Orotate-Glutamate Antiport, encoded by SLC22A7.
- Sodium [extracellular space] + Chloride [extracellular space] + L-Glutamate [extracellular space] => Sodium [cytosol] + L-Glutamate [cytosol] + Chloride [cytosol]. Glutamate Transport by B0At3, encoded by (SLC6A18) and (CLTRN).
- Orotate [extracellular space] <=> Orotate [cytosol]. Postulated Transport Reaction, no gene assigned. PMID 7419607.
- 2 Sodium [extracellular space] + Chloride [extracellular space] + L-Proline [extracellular space] => 2 Sodium [cytosol] + Chloride [cytosol] + L-Proline [cytosol]. Transport of L-Proline by the Apical Imino Amino Acid Transporters, encoded by (SLC6A20) and (CLTRN). PMID 19657969, 15632147, 18195088, 18400692, 16052352. IMINO transporter is suggested to be a candidate for iminoglycinuria (PMID: 16052352). Associted with collectrin in kidney.
- L-Proline [extracellular space] <=> L-Proline [cytosol]. Transport of Proline via Pat4, encoded by SLC36A4.
- NAD+ + L-Proline => 2 H+ + NADH + 1-Pyrroline-5-Carboxylate in the cytosol. L-ProlineNAD+ 5-Oxidoreductase (EC 1.5.1.2), encoded by PRODH2. PMID 11458019.
- H+ [extracellular space] + L-Proline [extracellular space] <=> H+ [cytosol] + L-Proline [cytosol]. L-Proline Reversible Transport via Proton Symport, encoded by SLC36A2 or SLC36A1. PMID 11390972, 11959859.
- Sodium [extracellular space] + Chloride [extracellular space] + L-Proline [extracellular space] => Sodium [cytosol] + Chloride [cytosol] + L-Proline [cytosol]. HMR 9617, encoded by SLC6A7.
- 4 Sodium [cytosol] + Potassium [extracellular space] + Calcium [extracellular space] <=> 4 Sodium [extracellular space] + Potassium [cytosol] + Calcium [cytosol]. Na+/Ca2+-K+ Antiport, encoded by SLC24A4 or SLC24A3 or SLC24A1 or SLC24A2. PMID 10484410, 10662833, 11294880, 12379639, 14770312, 9478004.
- H2O [cytosol] + ATP [cytosol] + Calcium [cytosol] => ADP [cytosol] + Orthophosphate [cytosol] + H+ [extracellular space] + Calcium [extracellular space]. Ca ATPase (EC 3.6.3.6), encoded by ATP2B3 or ATP2B2 or ATP2B1 or ATP2B4. PMID 7876199, 8396145. plasma membrane version (SR and ER versions also exist) stoichiometry actually varies (number of Ca/ATP transported). See PMID: 7876199 NJ
- 3 Sodium [extracellular space] + Calcium [cytosol] <=> 3 Sodium [cytosol] + Calcium [extracellular space]. Calcium / Sodium Antiporter (1:3), Reversible (EC 3.6.3.6), encoded by SLC8A3 or SLC8A1 or SLC8A2. PMID 12406570, 2484986.
- 4 Sodium [cytosol] + Ammonium [extracellular space] + Calcium [extracellular space] <=> Ammonium [cytosol] + 4 Sodium [extracellular space] + Calcium [cytosol]. Na+/Ca2+-NH4+ Antiport, encoded by SLC24A1 or SLC24A2. PMID 10484410, 10662833, 11294880, 12379639, 14770312, 9478004.
- H+ [extracellular space] + Calcium [cytosol] + Homocarnosine [cytosol] <=> H+ [cytosol] + Calcium [extracellular space] + Homocarnosine [extracellular space]. Transport of Homocarnosine, no gene assigned. PMID 24514908. Here, we compare and contrast canonical membrane transport with a novel type of Ca(2+)-H+ coupling within cytoplasm, which produces uphill Ca2+ transport energized by spatial H+ ion gradients, and can result in the cytoplasmic compartmentalization of Ca2+ without requiring a partitioning membrane. The mechanism, demonstrated in mammalian myocytes, relies on diffusible cytoplasmic buffers, such as carnosine, homocarnosine and ATP, to which Ca2+ and H+ ions bind in an apparently competitive manner. These buffer molecules can actively recruit Ca2+ to acidic microdomains, in exchange for the movem
- Calcium [extracellular space] <=> Calcium [cytosol]. Calcium (Ca+2) Transport via Diffusion (Extracellular to Cytosol) (EC 3.6.3.8), no gene assigned. PMID 21749716. taken from RBC model
- 2 Sodium [extracellular space] + 2 Potassium [cytosol] + Serotonin [extracellular space] <=> 2 Sodium [cytosol] + Serotonin [cytosol] + 2 Potassium [extracellular space]. Seratonin Reversible Transport in via Sodium Symport/Potassium Antiport (1:2), encoded by SLC6A4. PMID 12719981.
- H+ [cytosol] + Potassium [extracellular space] <=> H+ [extracellular space] + Potassium [cytosol]. K Transport, no gene assigned.
- Potassium [cytosol] => Potassium [extracellular space]. Transport of Potassium, encoded by ((KCNJ8) and (ABCC8)) or ((KCNJ8) and (ABCC9)) or ((KCNJ11) and (ABCC8)) or ((KCNJ11) and (ABCC9)). PMID 8584017.
- Serotonin [extracellular space] <=> Serotonin [cytosol]. Serotonin Uniport, encoded by SLC22A1 or SLC22A2. PMID 12883891. SAB electrogenic, Na indepdendent & rev NJ
- H+ [extracellular space] + Serotonin [extracellular space] <=> H+ [cytosol] + Serotonin [cytosol]. Serotonin Transport by Ent4, encoded by SLC29A4.
- Sodium [extracellular space] + L-Aspartate [extracellular space] => Sodium [cytosol] + L-Aspartate [cytosol]. Major Facilitator (Mfs) Tcdb:2.A.18.6.3, encoded by SLC38A3. PMID 10823827.
- 2 Sodium [extracellular space] + Chloride [extracellular space] + L-Methionine [extracellular space] => 2 Sodium [cytosol] + L-Methionine [cytosol] + Chloride [cytosol]. Transport of L-Methionine by Atb0 Transporter, encoded by SLC6A14. PMID 18195088. ATB0 is both sodium and chloride coupled, with reaction stoichiometry 2Na+:1cl:1amino acid. The transporter is localted in the intestine, has a broad substrate specificity (both neutral and cationic amino acids), but is not involved in the transport of aspartate, glutamate and proline (PMID:18195088).
- Sodium [extracellular space] + Chloride [extracellular space] + L-Methionine [extracellular space] => Sodium [cytosol] + L-Methionine [cytosol] + Chloride [cytosol]. Methionine Transport by B0At3, encoded by (SLC6A18) and (CLTRN).
- L-Homoserine [extracellular space] <=> L-Homoserine [cytosol]. Major Facilitator (Mfs) Tcdb:2.A.1.44.1, encoded by SLC43A1. PMID 10049700, 10574970, 11389679, 11557028, 11564694, 12824232, 12930836, 14574404, 16288981, 911815.
- Sodium [extracellular space] + Glycine [extracellular space] + Chloride [extracellular space] => Sodium [cytosol] + Glycine [cytosol] + Chloride [cytosol]. Glycine Transport by B0At3, encoded by (SLC6A18) and (CLTRN).
- 2 Sodium [extracellular space] + L-Glutamine [extracellular space] + Chloride [extracellular space] => 2 Sodium [cytosol] + L-Glutamine [cytosol] + Chloride [cytosol]. Transport of L-Glutamine by Atb0 Transporter, encoded by SLC6A14. PMID 18195088. ATB0 is both sodium and chloride coupled, with reaction stoichiometry 2Na+:1cl:1amino acid. The transporter is localted in the intestine, has a broad substrate specificity (both neutral and cationic amino acids), but is not involved in the transport of aspartate, glutamate and proline (PMID:18195088).
- Sodium [extracellular space] + L-Glutamine [extracellular space] + Chloride [extracellular space] => Sodium [cytosol] + L-Glutamine [cytosol] + Chloride [cytosol]. Glutamine Transport by B0At3, encoded by (SLC6A18) and (CLTRN).
- Sodium [extracellular space] + L-Glutamine [extracellular space] => Sodium [cytosol] + L-Glutamine [cytosol]. Transport of L-Glutamine  via Sodium Symport, Reversible, encoded by SLC38A1 or SLC6A14 or SLC38A2 or SLC38A4 or ((SLC6A19) and (CLTRN)) or ((SLC6A19) and (ACE2)). PMID 10747860, 10891391, 10930503, 11325958, 11342143, 11414754.
- 2 Sodium [extracellular space] + L-Cysteine [extracellular space] + Chloride [extracellular space] => 2 Sodium [cytosol] + L-Cysteine [cytosol] + Chloride [cytosol]. Transport of L-Cysteine by Atb0 Transporter, encoded by SLC6A14. PMID 18195088. ATB0 is both sodium and chloride coupled, with reaction stoichiometry 2Na+:1cl:1amino acid. The transporter is localted in the intestine, has a broad substrate specificity (both neutral and cationic amino acids), but is not involved in the transport of aspartate, glutamate and proline (PMID:18195088).
- Sodium [extracellular space] + L-Cysteine [extracellular space] + Chloride [extracellular space] => Sodium [cytosol] + L-Cysteine [cytosol] + Chloride [cytosol]. Cysteine Transport by B0At3, encoded by (SLC6A18) and (CLTRN).
- 2 Sodium [extracellular space] + L-Asparagine [extracellular space] + Chloride [extracellular space] => 2 Sodium [cytosol] + L-Asparagine [cytosol] + Chloride [cytosol]. Transport of L-Asparagine by Atb0 Transporter, encoded by SLC6A14. PMID 18195088. ATB0 is both sodium and chloride coupled, with reaction stoichiometry 2Na+:1cl:1amino acid. The transporter is localted in the intestine, has a broad substrate specificity (both neutral and cationic amino acids), but is not involved in the transport of aspartate, glutamate and proline (PMID:18195088).
- Sodium [extracellular space] + L-Asparagine [extracellular space] + Chloride [extracellular space] => Sodium [cytosol] + L-Asparagine [cytosol] + Chloride [cytosol]. Asparagine Transport by B0At3, encoded by (SLC6A18) and (CLTRN).
- 2 Sodium [extracellular space] + L-Alanine [extracellular space] + Chloride [extracellular space] => 2 Sodium [cytosol] + L-Alanine [cytosol] + Chloride [cytosol]. Transport of L-Alanine by Atb0 Transporter, encoded by SLC6A14. PMID 18195088. ATB0 is both sodium and chloride coupled, with reaction stoichiometry 2Na+:1cl:1amino acid. The transporter is localted in the intestine, has a broad substrate specificity (both neutral and cationic amino acids), but is not involved in the transport of aspartate, glutamate and proline (PMID:18195088).
- Sodium [extracellular space] + L-Alanine [extracellular space] + Chloride [extracellular space] => Sodium [cytosol] + L-Alanine [cytosol] + Chloride [cytosol]. Alanine Transport by B0At3, encoded by (SLC6A18) and (CLTRN).
- H+ [cytosol] + Sodium [extracellular space] + L-Alanine [extracellular space] => H+ [extracellular space] + Sodium [cytosol] + L-Alanine [cytosol]. HMR 9605, encoded by SLC38A5.
- 2 Sodium [extracellular space] + Beta-Alanine [extracellular space] + Chloride [extracellular space] => 2 Sodium [cytosol] + Beta-Alanine [cytosol] + Chloride [cytosol]. Transport of Beta Alanine by Beta Transport System, encoded by SLC6A6. PMID 19074966, 2206910, 1324004, 16956961, 15166008, 18195088. beta transporter system requires chloride ions for optimal uptake of amino acids into the cells. Expressed on both apical and basolateral membranes of renal cells. Transports taurine and beta alanine. (PMID: 18195088)
- H2O [cytosol] + ATP [cytosol] + Beta-Alanine [cytosol] => H+ [cytosol] + ADP [cytosol] + Orthophosphate [cytosol] + Beta-Alanine [extracellular space]. B-Alanine Secretion via Secretory Vesicle (ATP Driven) (EC 2.3.1.65), encoded by SLC32A1. PMID 12750892, 15383652. SAB This reaction represents the ATP driven secretion of glu from the cell.  It leaves out the vesicle because a compartment is not available for that. ATP demand is not known for sure stoichiometrically, but 1:1 H coupling ratio is assumed, which could translate to 3 b-ala/ATP.
- Beta-Alanine [cytosol] <=> Beta-Alanine [extracellular space]. Amino Acid Transporter Atb0+ Facilitated Diffusion, no gene assigned. PMID 10721894, 11787643, 12269802, 12504794, 16955229, 17401668, 18599538, 3132542, 487087, 551321, 6418146, 7731061, 8010975, 8382624, 8654117, 8899554, 911815, 917262.
- H+ [extracellular space] + Beta-Alanine [extracellular space] => H+ [cytosol] + Beta-Alanine [cytosol]. Transport of Beta Alanine by Pat1 in Renal And Intestinal Cells, encoded by SLC36A1. PMID 17123464, 18400692, 15345686, 18195088. PAT1 proton-amino acid co-transporter with 1:1 stoichiometry, does not discriminate between L and D isomers, located on the apical membrane of kidney and intestine (PMID: 18400692, PMID: 18195088).
- 3 Sodium [extracellular space] + Beta-Alanine [extracellular space] + 2 Chloride [extracellular space] => 3 Sodium [cytosol] + Beta-Alanine [cytosol] + 2 Chloride [cytosol]. HMR 9602, encoded by SLC6A12.
- 2 Sodium [extracellular space] + Chloride [extracellular space] + Taurine [extracellular space] => 2 Sodium [cytosol] + Chloride [cytosol] + Taurine [cytosol]. Transport of Taurine by Beta Transport System, encoded by SLC6A6. PMID 19074966, 2206910, 1324004, 16956961, 15166008, 18195088. beta transporter system requires chloride ions for optimal uptake of amino acids into the cells. Expressed on both apical and basolateral membranes of renal cells. Transports taurine and beta alanine. (PMID: 18195088)
- 2 Sodium [extracellular space] + Taurine [extracellular space] <=> 2 Sodium [cytosol] + Taurine [cytosol]. Taurine Transport (Sodium Symport) (2:1), encoded by SLC6A6. PMID 12719981.
- Taurine [cytosol] => Taurine [extracellular space]. Secretion of Taurine, no gene assigned. PMID 14992263. taurine is an osmolyte that aids in osmoregulation. Reactive oxygen species (ROS) and eicosanoids activate tyrosine-kinase cascade, resulting in activation of volume sensitive taurine channel. Further ROS causes membrane permeabilization that results in taruine loss.
- H+ [extracellular space] + Taurine [extracellular space] => H+ [cytosol] + Taurine [cytosol]. Transport of Taurine by Pat1, encoded by SLC36A1. PMID 19074966, 18195088, 18400692, 15345686, 17123464. PAT2 is strongly expressed in heart and lung and more weakly in kidney and muscle (PMID:18400692). PAT2 doest not strongly discriminate between L and D isomers (PMID: 18400692). PAT1 proton-amino acid co-transporter with 1:1 stoichiometry, does not discriminate between L and D isomers, located on the apical membrane of kidney and intestine (PMID: 18400692, PMID: 18195088).
- 2 Sodium [extracellular space] + Chloride [extracellular space] + Guanidinoacetic Acid [extracellular space] => 2 Sodium [cytosol] + Chloride [cytosol] + Guanidinoacetic Acid [cytosol]. Transport of Guanidinoacetic Acid, no gene assigned.
- Guanidinoacetic Acid [extracellular space] <=> Guanidinoacetic Acid [cytosol]. Transport of Guanidinoacetic Acid, no gene assigned.
- 2 Sodium [extracellular space] + Chloride [extracellular space] + L-Carnitine [extracellular space] => 2 Sodium [cytosol] + L-Carnitine [cytosol] + Chloride [cytosol]. Carnitine Transport by Atb0, encoded by SLC6A14.
- L-Carnitine [extracellular space] <=> L-Carnitine [cytosol]. L-Carnitine Reversible Transport, encoded by SLC22A5. PMID 12827517, 12883891, 9933568.
- H+ [extracellular space] + L-Carnitine [cytosol] => H+ [cytosol] + L-Carnitine [extracellular space]. L-Carnitine Outward Transport (H+ Antiport), encoded by SLC22A4. PMID 12883891. SAB H+ stoichiometry unknown
- Sodium [extracellular space] + L-Carnitine [extracellular space] => Sodium [cytosol] + L-Carnitine [cytosol]. L-Carnitine Inward Transport by Na+ Symport, encoded by SLC22A5. PMID 12883891.
- L-Carnitine [extracellular space] + Hexadecenoate (N-C16:1) [cytosol] <=> L-Carnitine [cytosol] + Hexadecenoate (N-C16:1) [extracellular space]. Transport of Hexadecenoate (N-C16:1) via Carnitine Antiport, no gene assigned. PMID 22041191. taken from adipocyte model
- Hexadecenoate (N-C16:1) [extracellular space] <=> Hexadecenoate (N-C16:1) [cytosol]. Fatty Acid Transport via Diffusion, encoded by SLC27A2. PMID 11788354, 12864740.
- H2O [cytosol] + ATP [cytosol] + Hexadecenoate (N-C16:1) [cytosol] => H+ [cytosol] + ADP [cytosol] + Orthophosphate [cytosol] + Hexadecenoate (N-C16:1) [extracellular space]. ATP-Binding Cassette (ABC) Tcdb:3.A.1.211.1, encoded by ABCA1. PMID 16858612.
- 0.0008 Adrenic Acid + 0.0051 Arachidonate + 0.0009 Arachidic Acid + 0.0009 Docosapentaenoic Acid + 0.0012 Cervonic Acid, C22:6 N-3 + 0.0001 (4Z,7Z,10Z,13Z,16Z)-Docosa-4,7,10,13,16-Pentaenoic Acid + 0.0021 Dihomo-Gamma-Linolenate + 0.0004 Omega-3-Arachidonic Acid + 0.0001 (9E)-Octadecenoic Acid + 0.2478 Hexadecanoate (N-C16:0) + 0.0395 Hexadecenoate (N-C16:1) + 0.0001 Cerotic Acid + 0.0001 Margaric Acid + 0.0001 Lignocerate + 0.0001 Linoelaidic Acid (All Trans C18:2) + 0.1573 Linoleate + 0.0073 Alpha-Linolenate + 0.0005 Gamma-Linolenate + 0.0001 Nervonic Acid + 0.0613 Octadecanoate (N-C18:0) + 0.383 Octadecenoate (N-C18:1) + 0.0039 Pentadecanoic Acid + 0.0001 Stearidonic Acid C18:4, N-3 + 0.0001 6Z,9Z,12Z,15Z,18Z,21Z-Tetracosahexaenoic Acid + 0.0001 9Z,12Z,15Z,18Z,21Z-Tetracosapentaenoic Acid + 0.0001 6Z,9Z,12Z,15Z,18Z-Tetracosapentaenoic Acid + 0.0001 9Z,12Z,15Z,18Z-Tetracosatetraenoic Acid + 0.0009 Timnodonic Acid C20:5, N-3 + 0.035 Tetradecanoic Acid + 0.0204 Vaccenic Acid + 0.0002 13-Docosenoate + 0.0002 Docosanoic Acid + 0.0046 11-Cis-Eicosenoate + 0.0023 9E-Tetradecenoic Acid (N-C14:1) + 0.0061 Dodecanoic Acid + 0.0001 10Z-Heptadecenoic Acid + 0.0023 11Z,14Z-Eicosadienoic Acid + 0.0003 11Z,14Z,17Z-Eicosatrienoic Acid + 0.0002 13Z-Eicosenoic Acid + 0.003 13Z-Octadecenoic Acid + 0.0001 13Z,16Z-Docosadienoic Acid + 0.0001 7Z-Octadecenoic Acid + 0.0004 7Z-Tetradecenoic Acid + 0.0001 10Z,13Z,16Z,19Z-Docosatetraenoic Acid + 0.0001 10Z,13Z,16Z-Docosatriynoic Acid + 0.0001 12Z,15Z,18Z,21Z-Tetracosatetraenoic Acid + 0.0001 13Z,16Z,19Z-Docosatrienoic Acid + 0.0045 7Z-Hexadecenoic Acid + 0.0002 8Z,11Z-Eicosadienoic Acid + 0.001 9Z-Eicosenoic Acid + 0.0037 9Z-Heptadecenoic Acid + 0.0001 11Z-Docosenoic Acid + 0.0001 Heneicosanoic Acid + 0.0001 5Z,8Z,11Z-Eicosatrienoic Acid + 0.0001 Nonadecanoic Acid + 0.0001 5Z-Tetradecenoic Acid + 0.0001 Tricosanoic Acid + 0.0001 Tridecanoic Acid + 0.0001 17Z-Hexacosenoic Acid => Nefa-Blood-Pool-Out in the extracellular space. HMR 0016, no gene assigned.
- 2 Chloride [extracellular space] + Hydroxide Ion [cytosol] => 2 Chloride [cytosol] + Hydroxide Ion [extracellular space]. HMR_6533, encoded by SLC26A6.
- (20S)-20-Hydroxypregn-4-En-3-One [extracellular space] + Hydroxide Ion [cytosol] <=> (20S)-20-Hydroxypregn-4-En-3-One [cytosol] + Hydroxide Ion [extracellular space]. Hydroxyprogesterone Transport, Antiport, encoded by SLC19A1. PMID 17687501. These results suggest that progesterone inhibits reduced folate carrier (RFC). In conclusion, our results show that progesterone, a sterol produced by the placenta, inhibits both folic acid (FA) uptake and efflux in BeWo cells and primary cultured human trophoblasts.
- (20S)-20-Hydroxypregn-4-En-3-One [cytosol] <=> (20S)-20-Hydroxypregn-4-En-3-One [extracellular space]. HMR_7977, no gene assigned.
- H2O [cytosol] + ATP [cytosol] + Sodium [extracellular space] + (20S)-20-Hydroxypregn-4-En-3-One [extracellular space] => H+ [cytosol] + ADP [cytosol] + Orthophosphate [cytosol] + Sodium [cytosol] + (20S)-20-Hydroxypregn-4-En-3-One [cytosol]. Hydroxyprogesterone Transport, Active, no gene assigned. PMID 14980004.
- Trans-4-Coumarate [cytosol] + Hydroxide Ion [extracellular space] <=> Hydroxide Ion [cytosol] + Trans-4-Coumarate [extracellular space]. Transport of Trans-4-Coumarate, Extracellular, encoded by SLC22A11. PMID 21538853, 17229912.
- Hydroxide Ion [cytosol] + 5,10-Methylenetetrahydrofolate [extracellular space] <=> 5,10-Methylenetetrahydrofolate [cytosol] + Hydroxide Ion [extracellular space]. Transport by Rfc into Extracellular Space, encoded by SLC19A1. PMID 12852262. added folate transporter
- H2O [cytosol] + ATP [cytosol] + 5,10-Methylenetetrahydrofolate [cytosol] => H+ [cytosol] + ADP [cytosol] + Orthophosphate [cytosol] + 5,10-Methylenetetrahydrofolate [extracellular space]. Transport by ABCa11 into Extracellular Space, encoded by ABCC11 or ABCC1 or ABCC2 or ABCB4 or ABCC4 or ABCC5 or ABCG2. PMID 21568705. added folate transporter
- H+ [extracellular space] + 5,10-Methylenetetrahydrofolate [extracellular space] => H+ [cytosol] + 5,10-Methylenetetrahydrofolate [cytosol]. Transport by Pcet into Extracellular Space, encoded by SLC46A1. PMID 24653705, 23609145. Tests different folic acid deriviatives for rescue potential, however only 5-methyltetrahydrofolic acid not the actual metabolite.

Subsystem: Transport, extracellular